867914.5 (emmamglass/PATHGENN): Nitrogen metabolism
Organism: Staphylococcus aureus LAC
4 reactions and 12 genes.
The model file names no subsystems; reactions are grouped by the subsystem or pathway that their identifiers have in BiGG, VMH, KEGG or MetaCyc, so a group may be only a fragment of its pathway.
The model names genes by KEGG entries, such as sac:SACOL2654. These are probably homologs, not this organism's own genes.

1. ATP:carbamate phosphotransferase (rxn01016_c), EC 2.7.2.2
   Carbamate + ATP ⇌ ADP + Carbamoylphosphate  (cytosol)
   Genes: haxi:HAALTHF_04080n or sac:SACOL2654 or sah:SaurJH1_1253 or sau:SA1045 or sax:USA300HOU_0066 or sas:SAS1137

2. reduced ferredoxin:dinitrogen oxidoreductase (ATP-hydrolysing) (rxn06874_c), EC 1.18.6.1
   N2 + 16 H2O + 16 ATP + 8 Reducedferredoxin ⇌ H2 + 16 ADP + 16 Phosphate + 2 NH3 + 6 H+ + 8 Oxidizedferredoxin  (cytosol)
   Genes: mfs:MFS40622_1279

3. ethylnitronate:oxygen 2-oxidoreductase (nitrite-forming) (rxn14250_c), EC 1.13.12.16
   Ethylnitronate + O2 + H+ + FMNH2 ⇌ H2O + FMN + Acetaldehyde + Nitrite  (cytosol)
   Genes: sac:SACOL0922

4. ammonium-hydroxide:NADP+ oxidoreductase (rxn14028_c), EC 1.7.1.4
   Nitrite + 3 NADH + 4 H+ → NH4OH + H2O + 3 NAD  (cytosol)
   Genes: sax:USA300HOU_2382 or sac:SACOL2397 or psyt:DSAG12_01131 or tma:TM0754

Genes: sax:USA300HOU_2382, sac:SACOL2397, psyt:DSAG12_01131, tma:TM0754, haxi:HAALTHF_04080n, sac:SACOL2654, sah:SaurJH1_1253, sau:SA1045, sax:USA300HOU_0066, sas:SAS1137, mfs:MFS40622_1279, sac:SACOL0922